Organism: Mus musculus
Category: Metabolite Pathway / Metabolic
Propagated by homology from PW020349

## Description
A triglyceride (TG, triacylglycerol, TAG, or triacylglyceride) is an ester derived from glycerol and three fatty acids. Triglycerides are the main constituents of body fat in humans and other animals, as well as vegetable fat. They are also present in the blood to enable the bidirectional transference of adipose fat and blood glucose from the liver, and are a major component of human skin oils. (Wikipedia) De novo biosynthesis of triglycerides is also known as the phosphatidic acid pathway, and it is mainly associated with the liver and adipose tissue. All membrane-localized enzymes are coloured dark green in the image. First, dihydroxyacetone phosphate (or glycerone phosphate) from glycolysis is used by the cytosolic enzyme glycerol-3-phosphate dehydrogenase [NAD(+)] to synthesize sn-glycerol 3-phosphate. Second, the mitochondrial outer membrane enzyme glycerol-3-phosphate acyltransferase esterifies an acyl-group to the sn-1 position of sn-glycerol 3-phosphate to form 1-acyl-sn-glycerol 3-phosphate (lysophosphatidic acid or LPA). The next three steps are localized to the endoplasmic reticulum membrane. The enzyme 1-acyl-sn-glycerol-3-phosphate acyltransferase converts LPA into phosphatidic acid (1,2-diacyl-sn-glycerol 3-phosphate) by esterifying an acyl-group to the sn-2 position of the glycerol backbone. Next, magnesium-dependent phosphatidate phosphatase catalyzes the conversion of phosphatidic acid into diacylglycerol. Last, the enzyme diacylglycerol O-acyltransferase synthesizes triacylglycerol from diacylglycerol and a fatty acyl-CoA.

## Reactions among these elements
1. Dihydroxyacetone phosphate + NADH => Glycerol 3-phosphate + NAD; catalysed by Glycerol-3-phosphate dehydrogenase [NAD(+)], cytoplasmic (Gpd1)
2. Eicosanoyl-CoA + Glycerol 3-phosphate => Coenzyme A + LysoPA(20:0/0:0); catalysed by Glycerol-3-phosphate acyltransferase (Gpam)
3. LysoPA(20:0/0:0) + Docosahexaenoyl-CoA => Coenzyme A + PA(20:0/22:6(4Z,7Z,10Z,13Z,16Z,19Z)); catalysed by 1-Acyl-sn-glycerol-3-phosphate acyltransferase (Agpat2)
4. PA(20:0/22:6(4Z,7Z,10Z,13Z,16Z,19Z)) + Water => DG(20:0/22:6(4Z,7Z,10Z,13Z,16Z,19Z)/0:0) + Phosphate; catalysed by Phosphatidate phosphatase (Lpin1)
5. DG(20:0/22:6(4Z,7Z,10Z,13Z,16Z,19Z)/0:0) + Eicosatetraenoyl-CoA => TG(20:0/22:6(4Z,7Z,10Z,13Z,16Z,19Z)/20:4(8Z,11Z,14Z,17Z)) + Coenzyme A; catalysed by Diacylglycerol O-acyltransferase

## Proteins
Glycerol-3-phosphate dehydrogenase [NAD(+)], cytoplasmic (Gpd1, P13707)

## Metabolites
Coenzyme A; DG(20:0/22:6(4Z,7Z,10Z,13Z,16Z,19Z)/0:0); Dihydroxyacetone phosphate; Docosahexaenoyl-CoA; Eicosanoyl-CoA; Eicosatetraenoyl-CoA; Glycerol 3-phosphate; Hydrogen Ion; LysoPA(20:0/0:0); NAD; NADH; PA(20:0/22:6(4Z,7Z,10Z,13Z,16Z,19Z)); Phosphate; TG(20:0/22:6(4Z,7Z,10Z,13Z,16Z,19Z)/20:4(8Z,11Z,14Z,17Z)); Water

## References
PMID 3027100, PMID 3755721, PMID 3015943, PMID 1721057, PMID 16682971, PMID 16141072, PMID 9299423, PMID 14656967, PMID 15367102, PMID 11792863, PMID 11138012, PMID 9789033

Pathway: De Novo Triacylglycerol Biosynthesis TG(20:0/22:6(4Z,7Z,10Z,13Z,16Z,19Z)/20:4(8Z,11Z,14Z,17Z)) (SMP0133877, PW135545)